Metabolic pathways - Asparagus officinalis (garden asparagus) (part 8 of 13)
KEGG pathway aof01100
Organism: Asparagus officinalis (garden asparagus) (Eukaryotes > Plants > Monocots > Asparagus family)
Genes are placed on KEGG's reference pathway by orthology. The organism may not use every step.
Only part of this genome's gene assignments is listed here.

## Further reactions
* L-Threonine <=> 2-Oxobutanoate. L-Threonine <=> 2-Oxobutanoate + Ammonia (R00996, EC 4.3.1.19). Catalysed by threonine dehydratase: 109833826, 109834972, 109847893.
* L-Tyrosine <=> Tyramine. L-Tyrosine <=> Tyramine + CO2 (R00736, EC 4.1.1.28). Catalysed by aromatic-L-amino-acid/L-tryptophan decarboxylase: 109840915, 109844790, 109849678.
* (2R)-3-Sulfolactate <=> 3-Sulfopyruvate. (2R)-3-Sulfolactate + NAD+ <=> 3-Sulfopyruvate + NADH + H+ (R07136, EC 1.1.1.37). Catalysed by malate dehydrogenase: 109827575, 109839501, 109851592; malate dehydrogenase: 109819463, 109832557, 109833145, 109834303, 109840036, 109843951, 109847773.
* O-Phospho-L-homoserine <=> L-Threonine. O-Phospho-L-homoserine + H2O <=> L-Threonine + Orthophosphate (R01466, EC 4.2.3.1). Catalysed by threonine synthase: 109830638, 109840993.
* 8-Amino-7-(carboxyamino)nonanoate <=> Dethiobiotin. 8-Amino-7-(carboxyamino)nonanoate + ATP <=> Dethiobiotin + ADP + Orthophosphate (R12934, EC 6.3.3.3). Catalysed by bifunctional dethiobiotin synthetase / spermidine---8-amino-7-oxononanoate transaminase: 109842617.
* N-Acetyl-alpha-D-galactosamine 1-phosphate <=> UDP-N-acetyl-D-galactosamine. UTP + N-Acetyl-alpha-D-galactosamine 1-phosphate <=> Diphosphate + UDP-N-acetyl-D-galactosamine (R10183, EC 2.7.7.83). Catalysed by UDP-N-acetylglucosamine/UDP-N-acetylgalactosamine diphosphorylase: 109844880, 109850148.
* Testosterone <=> Dihydrotestosterone. Dihydrotestosterone + NADP+ <=> Testosterone + NADPH + H+ (R02497, EC 1.3.1.22). Catalysed by 3-oxo-5-alpha-steroid 4-dehydrogenase 3 / polyprenol reductase: 109827724, 109848985.
* 1D-myo-Inositol 1,3,4,5-tetrakisphosphate <=> 1D-myo-Inositol 1,3,4-trisphosphate. 1D-myo-Inositol 1,3,4,5-tetrakisphosphate + H2O <=> 1D-myo-Inositol 1,3,4-trisphosphate + Orthophosphate (R03430, EC 3.1.3.56). Catalysed by type I inositol polyphosphate 5-phosphatase IP5P1/2: 109822184.
* 1D-myo-Inositol 1,3,4-trisphosphate <=> D-myo-Inositol 3,4-bisphosphate. 1D-myo-Inositol 1,3,4-trisphosphate + H2O <=> D-myo-Inositol 3,4-bisphosphate + Orthophosphate (R03427, EC 3.1.3.57). Catalysed by 3'(2'), 5'-bisphosphate nucleotidase / inositol polyphosphate 1-phosphatase: 109824316.
* 1D-myo-Inositol 3-phosphate <=> myo-Inositol. 1D-myo-Inositol 3-phosphate + H2O <=> myo-Inositol + Orthophosphate (R01187, EC 3.1.3.25). Catalysed by myo-inositol-1(or 4)-monophosphatase: 109820163; inositol-phosphate phosphatase / L-galactose 1-phosphate phosphatase: 109820443, 109820444, 109834403; inositol-phosphate phosphatase / L-galactose 1-phosphate phosphatase / histidinol-phosphatase: 109828921, 109844836.
* L-Arginine <=> Agmatine. L-Arginine <=> Agmatine + CO2 (R00566, EC 4.1.1.19). Catalysed by arginine decarboxylase: 109827932, 109837822.
* N4-Acetylaminobutanal <=> 4-Acetamidobutanoate. N4-Acetylaminobutanal + NAD+ + H2O <=> 4-Acetamidobutanoate + NADH + H+ (R05050, EC 1.2.1.3). Catalysed by aldehyde dehydrogenase (NAD+): 109823674, 109830308, 109830441, 109839548, 109839572, 109840303, 109840712; aldehyde dehydrogenase family 7 member A1: 109845011.
* 5-Hydroxy-L-tryptophan <=> Serotonin. 5-Hydroxy-L-tryptophan <=> Serotonin + CO2 (R02701, EC 4.1.1.28). Catalysed by aromatic-L-amino-acid/L-tryptophan decarboxylase: 109840915, 109844790, 109849678.
* 3,4-Dihydroxy-L-phenylalanine <=> Dopamine. 3,4-Dihydroxy-L-phenylalanine <=> Dopamine + CO2 (R02080, EC 4.1.1.28). Catalysed by aromatic-L-amino-acid/L-tryptophan decarboxylase: 109840915, 109844790, 109849678.
* Adenylyl sulfate <=> 3'-Phosphoadenylyl sulfate. ATP + Adenylyl sulfate <=> ADP + 3'-Phosphoadenylyl sulfate (R00509, EC 2.7.1.25). Catalysed by adenylylsulfate kinase: 109821040, 109827633; 3'-phosphoadenosine 5'-phosphosulfate synthase: 109819888, 109825106, 109835302.
* (R)-2-Methylmalate <=> 2-Methylmaleate. (R)-2-Methylmalate <=> 2-Methylmaleate + H2O (R03896, EC 4.2.1.35). Catalysed by 3-isopropylmalate/(R)-2-methylmalate dehydratase large subunit: 109830549.
* 2-Methylmaleate <=> D-erythro-3-Methylmalate. 2-Methylmaleate + H2O <=> D-erythro-3-Methylmalate (R03898, EC 4.2.1.35). Catalysed by 3-isopropylmalate/(R)-2-methylmalate dehydratase large subunit: 109830549.
* D-erythro-3-Methylmalate <=> 2-Oxobutanoate. 2-Oxobutanoate + CO2 + NADH + H+ <=> D-erythro-3-Methylmalate + NAD+ (R00994, EC 1.1.1.85). Catalysed by 3-isopropylmalate dehydrogenase: 109827947.
* 2,5-Dioxopentanoate <=> 2-Oxoglutarate. 2,5-Dioxopentanoate + NADP+ + H2O <=> 2-Oxoglutarate + NADPH + H+ (R00264, EC 1.2.1.3). Catalysed by aldehyde dehydrogenase (NAD+): 109823674, 109830308, 109830441, 109839548, 109839572, 109840303, 109840712.
* GMP <=> Guanosine. GMP + H2O <=> Guanosine + Orthophosphate (R01227, EC 3.1.3.5). Catalysed by 5'/3'-nucleotidase: 109833759, 109835404.
* C22971 <=> C22963. C22971 + H2O <=> C22963 + Ethanolamine phosphate (R13399, EC 3.1.-.-). Catalysed by ethanolamine phosphate phosphodiesterase: 109832509.
* Canthaxanthin <=> Phoenicoxanthin. Canthaxanthin + 2 Reduced ferredoxin + H+ + Oxygen <=> Phoenicoxanthin + 2 Oxidized ferredoxin + H2O (R07568, EC 1.14.15.24). Catalysed by beta-carotene 3-hydroxylase: 109837875.
* Phoenicoxanthin <=> Astaxanthin. Phoenicoxanthin + 2 Reduced ferredoxin + H+ + Oxygen <=> Astaxanthin + 2 Oxidized ferredoxin + H2O (R07572, EC 1.14.15.24). Catalysed by beta-carotene 3-hydroxylase: 109837875.
* L-Arogenate <=> L-Tyrosine. L-Arogenate + NADP+ <=> L-Tyrosine + CO2 + NADPH + H+ (R00733, EC 1.3.1.78). Catalysed by arogenate dehydrogenase (NADP+), plant: 109835324, 109835734, 109843924.
* alpha-D-Glucose 6-phosphate <=> D-Glucose 1-phosphate. D-Glucose 1-phosphate <=> alpha-D-Glucose 6-phosphate (R00959, EC 5.4.2.2). Catalysed by phosphoglucomutase: 109837757, 109844363, 109851440.
* Phosphatidyl-N-methylethanolamine <=> Phosphatidyl-N-dimethylethanolamine. S-Adenosyl-L-methionine + Phosphatidyl-N-methylethanolamine <=> S-Adenosyl-L-homocysteine + Phosphatidyl-N-dimethylethanolamine (R03424, EC 2.1.1.71). Catalysed by phosphatidyl-N-methylethanolamine N-methyltransferase: 109843522.
* Phosphatidyl-N-dimethylethanolamine <=> Phosphatidylcholine. S-Adenosyl-L-methionine + Phosphatidyl-N-dimethylethanolamine <=> S-Adenosyl-L-homocysteine + Phosphatidylcholine (R01320, EC 2.1.1.71). Catalysed by phosphatidyl-N-methylethanolamine N-methyltransferase: 109843522.
* L-Glutamate 5-semialdehyde <=> L-Glutamate. L-Glutamate 5-semialdehyde + NADP+ + H2O <=> L-Glutamate + NADPH + H+ (R13148, EC 1.2.1.88). Catalysed by 1-pyrroline-5-carboxylate dehydrogenase: 109820348, 109828298, 109843548, 109846305.
* UDP-glucose <=> UDP-6-sulfoquinovose. UDP-glucose + Sulfite <=> UDP-6-sulfoquinovose + H2O (R05775, EC 3.13.1.1). Catalysed by UDP-sulfoquinovose synthase: 109842717.
* N-Acetyl-D-glucosamine <=> N-Acetyl-D-glucosamine 6-phosphate. ATP + N-Acetyl-D-glucosamine <=> ADP + N-Acetyl-D-glucosamine 6-phosphate (R01201, EC 2.7.1.59). Catalysed by N-acetylglucosamine kinase: 109822015, 109844649.
* D-Mannose <=> D-Mannose 6-phosphate. ATP + D-Mannose <=> ADP + D-Mannose 6-phosphate (R01326, EC 2.7.1.1). Catalysed by hexokinase: 109827958, 109828255, 109833147, 109836738, 109840627, 109843425, 109847080, 109848950.
* Nitrite <=> Ammonia. Ammonia + 2 H2O + 6 Oxidized ferredoxin <=> Nitrite + 6 Reduced ferredoxin + 6 H+ (R00790, EC 1.7.7.1). Catalysed by ferredoxin-nitrite reductase: 109846283.
* Lactosylceramide <=> Globotriaosylceramide. UDP-D-galactose + Lactosylceramide <=> UDP + Globotriaosylceramide (R05960, EC 2.4.1.228). Catalysed by lactosylceramide 4-alpha-galactosyltransferase: 109820034.
* UDP-glucuronate <=> UDP-D-galacturonate (R01385, EC 5.1.3.6). Catalysed by UDP-glucuronate 4-epimerase: 109824007, 109825423, 109837099.
* Hexadecanoic acid <=> Palmitoyl-CoA. ATP + Hexadecanoic acid + CoA <=> AMP + Palmitoyl-CoA + Diphosphate (R01280, EC 6.2.1.3). Catalysed by long-chain-fatty-acid---CoA ligase: 109819633, 109823746, 109828250, 109828867, 109831595, 109838878, 109840749, 109843171, 109843489, 109849798.
* Ubiquinone + NADH + H+ => Ubiquinol + NAD+. Ubiquinone + NADH + H+ + 4 H+ <=> Ubiquinol + NAD+ + 4 H+ (R11945, EC 7.1.1.2). Catalysed by NADH-ubiquinone oxidoreductase chain 3: 109822622; NADH-ubiquinone oxidoreductase chain 6: 109823314, 109836298; NADH dehydrogenase (ubiquinone) Fe-S protein 1: 109821727; NADH dehydrogenase (ubiquinone) Fe-S protein 7: 109840823; NADH dehydrogenase (ubiquinone) Fe-S protein 8: 109848024, 109850551; NADH dehydrogenase (ubiquinone) flavoprotein 1: 109845618; NADH dehydrogenase (ubiquinone) flavoprotein 2: 109820541, 109834504; NAD(P)H-quinone oxidoreductase subunit 1: ndhA (33018248); NAD(P)H-quinone oxidoreductase subunit 2: ndhB (33018227), ndhB (33018263); NAD(P)H-quinone oxidoreductase subunit 3: ndhC (33018179); NAD(P)H-quinone oxidoreductase subunit 4: 109823126, ndhD (33018243); NAD(P)H-quinone oxidoreductase subunit 4L: ndhE (33018245); NAD(P)H-quinone oxidoreductase subunit 5: ndhF (33018239); NAD(P)H-quinone oxidoreductase subunit 6: ndhG (33018246); NAD(P)H-quinone oxidoreductase subunit H: ndhH (33018249); NAD(P)H-quinone oxidoreductase subunit I: ndhI (33018247); NAD(P)H-quinone oxidoreductase subunit J: ndhJ (33018177); NAD(P)H-quinone oxidoreductase subunit K: ndhK (33018178).
* Ubiquinone + Succinate <=> Ubiquinol + Fumarate (R13223, EC 1.3.5.1). Catalysed by succinate dehydrogenase (ubiquinone) flavoprotein subunit: 109834329, 109847779; succinate dehydrogenase (ubiquinone) iron-sulfur subunit: 109824390.
* D-Ribose 5-phosphate <=> 5-Phospho-alpha-D-ribose 1-diphosphate. ATP + D-Ribose 5-phosphate <=> AMP + 5-Phospho-alpha-D-ribose 1-diphosphate (R01049, EC 2.7.6.1). Catalysed by ribose-phosphate pyrophosphokinase: 109820111, 109837464.
* (Glc)3 (GlcNAc)2 (Man)9 (PP-Dol)1 + Protein asparagine <=> Dolichyl diphosphate + (Glc)3 (GlcNAc)2 (Man)9 (Asn)1. Protein asparagine + G00008 <=> Dolichyl diphosphate + G00009 (R05976, EC 2.4.99.18). Catalysed by dolichyl-diphosphooligosaccharide---protein glycosyltransferase subunit 4: 109834014; dolichyl-diphosphooligosaccharide---protein glycosyltransferase: 109840577, 109848348; dolichyl-diphosphooligosaccharide---protein glycosyltransferase subunit 2 (ribophorin II): 109825078.
* ADP + Orthophosphate <=> ATP + H2O. ATP + H2O <=> ADP + Orthophosphate (R00086, EC 3.6.1.15, 3.6.1.5). Catalysed by apyrase: 109832566, 109849711; nucleoside-triphosphatase: 109825021; apyrase: 109848171.
* Plastoquinol + Oxidized plastocyanin => Plastoquinone + Reduced plastocyanin. Plastoquinol + 2 Oxidized plastocyanin + 2 H+ <=> Plastoquinone + 2 Reduced plastocyanin + 4 H+ (R03817, EC 7.1.1.6). Catalysed by cytochrome b6-f complex iron-sulfur subunit: 109833255.
* Plastoquinone + H2O => Plastoquinol + Oxygen. 2 H2O + 2 Plastoquinone + 4 hn <=> Oxygen + 2 Plastoquinol (R09503, EC 1.10.3.9). Catalysed by photosystem II P680 reaction center D1 protein: psbA (33018137); photosystem II P680 reaction center D2 protein: psbD (33018162).
* Reduced plastocyanin + Oxidized ferredoxin => Oxidized plastocyanin + Reduced ferredoxin. Reduced plastocyanin + Oxidized ferredoxin + hn <=> Oxidized plastocyanin + Reduced ferredoxin (R09542, EC 1.97.1.12). Catalysed by photosystem I P700 chlorophyll a apoprotein A1: psaA (33018170); photosystem I P700 chlorophyll a apoprotein A2: psaB (33018169); photosystem I iron-sulfur center: psaC (33018244).
* D-Ribose 5-phosphate + D-Glyceraldehyde 3-phosphate + L-Glutamine <=> Pyridoxal phosphate. D-Ribose 5-phosphate + D-Glyceraldehyde 3-phosphate + L-Glutamine <=> Pyridoxal phosphate + L-Glutamate + 3 H2O + Orthophosphate (R10089, EC 4.3.3.6). Catalysed by pyridoxal 5'-phosphate synthase pdxS subunit: 109827748; pyridoxal 5'-phosphate synthase pdxT subunit: 109819526.
* L-Lysine <=> N6-(L-1,3-Dicarboxypropyl)-L-lysine. N6-(L-1,3-Dicarboxypropyl)-L-lysine + NADP+ + H2O <=> L-Lysine + 2-Oxoglutarate + NADPH + H+ (R00716, EC 1.5.1.8). Catalysed by alpha-aminoadipic semialdehyde synthase: 109844832.
* N6-(L-1,3-Dicarboxypropyl)-L-lysine <=> L-2-Aminoadipate 6-semialdehyde. N6-(L-1,3-Dicarboxypropyl)-L-lysine + NAD+ + H2O <=> L-Glutamate + L-2-Aminoadipate 6-semialdehyde + NADH + H+ (R02313, EC 1.5.1.9). Catalysed by alpha-aminoadipic semialdehyde synthase: 109844832.
* L-2-Aminoadipate 6-semialdehyde <=> L-2-Aminoadipate. L-2-Aminoadipate 6-semialdehyde + NAD+ + H2O <=> L-2-Aminoadipate + NADH + H+ (R03102, EC 1.2.1.31). Catalysed by aldehyde dehydrogenase family 7 member A1: 109845011.
* L-2-Aminoadipate 6-semialdehyde <=> L-2-Aminoadipate. L-2-Aminoadipate 6-semialdehyde + NADP+ + H2O <=> L-2-Aminoadipate + NADPH + H+ (R03103, EC 1.2.1.31). Catalysed by aldehyde dehydrogenase family 7 member A1: 109845011.
* 2-Oxoadipate <=> Glutaryl-CoA. 2-Oxoadipate + CoA + NAD+ <=> Glutaryl-CoA + CO2 + NADH + H+ (R01933, EC 1.2.1.-). Catalysed by dihydrolipoyl dehydrogenase: 109822343, 109831458, 109848592; 2-oxoglutarate dehydrogenase E2 component (dihydrolipoamide succinyltransferase): 109825699, 109830642, 109837346.
* Malonyl-[acyl-carrier protein] + Hexadecanoyl-[acp] <=> 3-Oxostearoyl-[acp]. Hexadecanoyl-[acp] + Malonyl-[acyl-carrier protein] <=> 3-Oxostearoyl-[acp] + Acyl-carrier protein + CO2 (R07762, EC 2.3.1.179). Catalysed by 3-oxoacyl-[acyl-carrier-protein] synthase II: 109823339, 109825671, 109833645, 109840092, 109840916, 109841761, 109844867, 109844868, 109846863, 109848577, 109849048.
* 3-Oxostearoyl-[acp] <=> (3R)-3-Hydroxyoctadecanoyl-[acyl-carrier protein]. 3-Oxostearoyl-[acp] + NADPH + H+ <=> (3R)-3-Hydroxyoctadecanoyl-[acyl-carrier protein] + NADP+ (R07763, EC 1.1.1.100). Catalysed by 3-oxoacyl-[acyl-carrier protein] reductase: 109820513, 109831668, 109832075, 109832076, 109832077, 109832956, 109832958.
* (3R)-3-Hydroxyoctadecanoyl-[acyl-carrier protein] <=> (2E)-Octadecenoyl-[acp]. (3R)-3-Hydroxyoctadecanoyl-[acyl-carrier protein] <=> (2E)-Octadecenoyl-[acp] + H2O (R07764, EC 2.3.1.-, 4.2.1.-). Catalysed by 3-hydroxyacyl-[acyl-carrier-protein] dehydratase: 109823766.
* (2E)-Octadecenoyl-[acp] <=> Octadecanoyl-[acyl-carrier protein]. (2E)-Octadecenoyl-[acp] + NADH + H+ <=> Octadecanoyl-[acyl-carrier protein] + NAD+ (R07765, EC 1.3.1.9). Catalysed by enoyl-[acyl-carrier protein] reductase I: 109831548, 109835310, 109846388.
* Octadecanoyl-[acyl-carrier protein] <=> Octadecanoic acid. Octadecanoyl-[acyl-carrier protein] + H2O <=> Acyl-carrier protein + Octadecanoic acid (R08163, EC 3.1.2.14). Catalysed by fatty acyl-ACP thioesterase A: 109826150, 109837225.
* Octanoyl-[acp] <=> Octanoic acid. Octanoyl-[acp] + H2O <=> Acyl-carrier protein + Octanoic acid (R08157, EC 3.1.2.21). Catalysed by fatty acyl-ACP thioesterase B: 109822131, 109825405, 109826182, 109835670, 109844902.
* Decanoyl-[acp] <=> Decanoic acid. Decanoyl-[acp] + H2O <=> Acyl-carrier protein + Decanoic acid (R08158, EC 3.1.2.21). Catalysed by fatty acyl-ACP thioesterase B: 109822131, 109825405, 109826182, 109835670, 109844902.
* Tetradecanoyl-[acp] <=> Tetradecanoic acid. Tetradecanoyl-[acp] + H2O <=> Acyl-carrier protein + Tetradecanoic acid (R08159, EC 3.1.2.14). Catalysed by fatty acyl-ACP thioesterase B: 109822131, 109825405, 109826182, 109835670, 109844902.
* Hexadecanoyl-[acp] <=> Hexadecanoic acid. Hexadecanoyl-[acp] + H2O <=> Acyl-carrier protein + Hexadecanoic acid (R01706, EC 3.1.2.14). Catalysed by fatty acyl-ACP thioesterase B: 109822131, 109825405, 109826182, 109835670, 109844902.
* Hexadecanoic acid <=> Palmitoyl-CoA. Palmitoyl-CoA + H2O <=> CoA + Hexadecanoic acid (R01274, EC 3.1.2.2, 3.1.2.22). Catalysed by acyl-coenzyme A thioesterase 1/2/4: 109825086, 109826318, 109827703; palmitoyl-protein thioesterase: 109826229, 109839387, 109843387.
* Palmitoyl-CoA + Retinol <=> CoA + Retinyl palmitate (R02367, EC 2.3.1.76). Catalysed by diacylglycerol O-acyltransferase 1: 109828648.
* Retinol <=> Retinal. Retinol + NAD+ <=> Retinal + NADH + H+ (R02124, EC 1.1.1.1). Catalysed by alcohol dehydrogenase: 109838421, 109849168; S-(hydroxymethyl)glutathione dehydrogenase / alcohol dehydrogenase: 109833970, 109848448.
* Links beta-Carotene and Zeaxanthin. beta-Carotene + 4 Reduced ferredoxin + 2 H+ + 2 Oxygen <=> Zeaxanthin + 4 Oxidized ferredoxin + 2 H2O (R09747, EC 1.14.15.24). Catalysed by beta-carotene 3-hydroxylase: 109837875.
* Links Retinol and Retinyl ester. Acyl-CoA + Retinol <=> CoA + Retinyl ester (R02366, EC 2.3.1.76). Catalysed by diacylglycerol O-acyltransferase 1: 109828648.
* 11-cis-Retinol <=> 11-cis-Retinyl palmitate. Palmitoyl-CoA + 11-cis-Retinol <=> CoA + 11-cis-Retinyl palmitate (R08381, EC 2.3.1.76). Catalysed by diacylglycerol O-acyltransferase 1: 109828648.
* Retinol <=> Retinal. Retinol + NADP+ <=> Retinal + NADPH + H+ (R08379, EC 1.1.1.300). Catalysed by dehydrogenase/reductase SDR family member 4: 109845949; retinol dehydrogenase 12: 109850082.
* Hexadecanoic acid <=> 16-Hydroxypalmitate. Hexadecanoic acid + [Reduced NADPH---hemoprotein reductase] + Oxygen <=> 16-Hydroxypalmitate + [Oxidized NADPH---hemoprotein reductase] + H2O (R09451, EC 1.14.14.80, 1.14.-.-). Catalysed by fatty acid omega-hydroxylase: 109837174; long-chain fatty acid omega-monooxygenase: 109833859.
* Pantetheine 4'-phosphate <=> Dephospho-CoA. Dephospho-CoA + H2O <=> Pantetheine 4'-phosphate + AMP (R03036, EC 3.6.1.9). Catalysed by ectonucleotide pyrophosphatase/phosphodiesterase family member 1/3: 109820808.
* Hexadecanoyl-[acp] <=> Hexadecenoyl-[acyl-carrier protein]. Hexadecanoyl-[acp] + 2 Reduced ferredoxin + Oxygen + 2 H+ <=> Hexadecenoyl-[acyl-carrier protein] + 2 Oxidized ferredoxin + 2 H2O (R08161, EC 1.14.19.2). Catalysed by acyl-[acyl-carrier protein] desaturase: 109823800, 109826287, 109837217, 109839625.
* Hexadecenoyl-[acyl-carrier protein] <=> (9Z)-Hexadecenoic acid. Hexadecenoyl-[acyl-carrier protein] + H2O <=> Acyl-carrier protein + (9Z)-Hexadecenoic acid (R08162, EC 3.1.2.14). Catalysed by fatty acyl-ACP thioesterase A: 109826150, 109837225.
* Acetyl-CoA <=> Malonyl-CoA. Malonyl-CoA <=> Acetyl-CoA + CO2 (R00233, EC 4.1.1.9). Catalysed by malonyl-CoA decarboxylase: 109822213.
* Malonyl-CoA <=> Very-long-chain 3-oxoacyl-CoA. Very-long-chain acyl-CoA + Malonyl-CoA <=> Very-long-chain 3-oxoacyl-CoA + CO2 + CoA (R10825, EC 2.3.1.199). Catalysed by 3-ketoacyl-CoA synthase: 109819936, 109820023, 109820853, 109826929, 109827042, 109828619, 109834530, 109835227, 109835640, 109836257, 109836259, 109844724, 109845458, 109851314.
* Acetoacetyl-CoA <=> (S)-3-Hydroxybutanoyl-CoA. (S)-3-Hydroxybutanoyl-CoA + NADP+ <=> Acetoacetyl-CoA + NADPH + H+ (R01976, EC 1.1.1.157). Catalysed by 3-hydroxybutyryl-CoA dehydrogenase: 109833472.
* beta-Sitosterol <=> Stigmasterol. beta-Sitosterol + NADPH + H+ + Oxygen <=> Stigmasterol + NADP+ + 2 H2O (R07489, EC 1.14.19.41). Catalysed by sterol 22-desaturase: 109828814.
* Episterol <=> 5,7,24(28)-Ergostatrienol. Episterol + 2 Ferrocytochrome b5 + Oxygen + 2 H+ <=> 5,7,24(28)-Ergostatrienol + 2 Ferricytochrome b5 + 2 H2O (R07505). Catalysed by Delta7-sterol 5-desaturase: 109833196, 109844862.
* 24-Methylenecholesterol <=> 24-epi-Campesterol. 24-Methylenecholesterol + NADPH + H+ <=> 24-epi-Campesterol + NADP+ (R11096, EC 1.3.1.-). Catalysed by Delta24-sterol reductase: 109820542, 109837421, 109848066.
* 24-epi-Campesterol <=> Brassicasterol. 24-epi-Campesterol + NADPH + H+ + Oxygen <=> Brassicasterol + NADP+ + 2 H2O (R11097, EC 1.14.19.41). Catalysed by sterol 22-desaturase: 109828814.
* Carnosine <=> beta-Alanyl-N(pi)-methyl-L-histidine. S-Adenosyl-L-methionine + Carnosine <=> S-Adenosyl-L-homocysteine + beta-Alanyl-N(pi)-methyl-L-histidine (R02144, EC 2.1.1.22). Catalysed by carnosine N-methyltransferase: 109834653.
* Methylmalonate <=> (R)-Methylmalonyl-CoA. Methylmalonate + CoA + ATP <=> (R)-Methylmalonyl-CoA + AMP + Diphosphate (R03383, EC 6.2.1.-). Catalysed by malonyl-CoA/methylmalonyl-CoA synthetase: 109848382.
* Propanoyl-CoA <=> 2-Methylacetoacetyl-CoA. Propanoyl-CoA + Acetyl-CoA <=> CoA + 2-Methylacetoacetyl-CoA (R00927, EC 2.3.1.16). Catalysed by acetyl-CoA acyltransferase 1: 109830758, 109836489, 109848728.
* Propanoyl-CoA <=> Enzyme N6-(S-propyldihydrolipoyl)lysine. Propanoyl-CoA + Enzyme N6-(dihydrolipoyl)lysine <=> CoA + Enzyme N6-(S-propyldihydrolipoyl)lysine (R10998, EC 2.3.1.168). Catalysed by 2-oxoisovalerate dehydrogenase E2 component (dihydrolipoyl transacylase): 109847112.
* L-Glutamate <=> L-Glutamine. L-Glutamine + H2O <=> L-Glutamate + Ammonia (R00256, EC 6.3.5.5). Catalysed by carbamoyl-phosphate synthase large subunit: 109834041; carbamoyl-phosphate synthase small subunit: 109846573.
* 2-Oxoglutaramate <=> 2-Oxoglutarate. 2-Oxoglutaramate + H2O <=> 2-Oxoglutarate + Ammonia (R00269, EC 3.5.1.3). Catalysed by omega-amidase: 109833521, 109848790.
* 2-Oxoglutarate <=> L-Glutamate. 2 L-Glutamate + NAD+ <=> L-Glutamine + 2-Oxoglutarate + NADH + H+ (R00093, EC 1.4.1.14). Catalysed by glutamate synthase (NADH): 109840747.
* L-Glutamate <=> (S)-1-Pyrroline-5-carboxylate. (S)-1-Pyrroline-5-carboxylate + NAD+ + 2 H2O <=> L-Glutamate + NADH + H+ (R00707, EC 1.2.1.88). Catalysed by 1-pyrroline-5-carboxylate dehydrogenase: 109820348, 109828298, 109843548, 109846305.
* 2-Oxoglutarate <=> L-Glutamate. L-Glutamate + NAD+ + H2O <=> 2-Oxoglutarate + Ammonia + NADH + H+ (R00243, EC 1.4.1.3). Catalysed by glutamate dehydrogenase (NAD(P)+): 109826055, 109832968.
* Glyoxylate <=> Glycolate. Glycolate + NADP+ <=> Glyoxylate + NADPH + H+ (R00465, EC 1.1.1.79). Catalysed by glyoxylate/hydroxypyruvate reductase: 109838946; glyoxylate/succinic semialdehyde reductase: 109822457, 109827271.
* (4R)-4-Hydroxy-2-oxoglutarate <=> L-erythro-4-Hydroxyglutamate. L-erythro-4-Hydroxyglutamate + 2-Oxoglutarate <=> (4R)-4-Hydroxy-2-oxoglutarate + L-Glutamate (R05052, EC 2.6.1.1). Catalysed by aspartate aminotransferase, chloroplastic: 109819422; aspartate aminotransferase, cytoplasmic: 109839903, 109848335; aspartate aminotransferase, mitochondrial: 109823837.
* L-erythro-4-Hydroxyglutamate <=> L-1-Pyrroline-3-hydroxy-5-carboxylate. L-1-Pyrroline-3-hydroxy-5-carboxylate + NAD+ + 2 H2O <=> L-erythro-4-Hydroxyglutamate + NADH + H+ (R04444, EC 1.2.1.88). Catalysed by 1-pyrroline-5-carboxylate dehydrogenase: 109820348, 109828298, 109843548, 109846305.
* L-erythro-4-Hydroxyglutamate <=> L-1-Pyrroline-3-hydroxy-5-carboxylate. L-1-Pyrroline-3-hydroxy-5-carboxylate + NADP+ + 2 H2O <=> L-erythro-4-Hydroxyglutamate + NADPH + H+ (R04445, EC 1.2.1.88). Catalysed by 1-pyrroline-5-carboxylate dehydrogenase: 109820348, 109828298, 109843548, 109846305.
* L-erythro-4-Hydroxyglutamate <=> L-4-Hydroxyglutamate semialdehyde. L-erythro-4-Hydroxyglutamate + NADH + H+ <=> L-4-Hydroxyglutamate semialdehyde + NAD+ + H2O (R05051, EC 1.2.1.88). Catalysed by 1-pyrroline-5-carboxylate dehydrogenase: 109820348, 109828298, 109843548, 109846305.
* L-Serine + Glyoxylate <=> Glycine + Hydroxypyruvate. L-Serine + Pyruvate <=> Hydroxypyruvate + L-Alanine (R00585, EC 2.6.1.51). Catalysed by alanine-glyoxylate transaminase / serine-glyoxylate transaminase / serine-pyruvate transaminase: 109834444.
* Pyridoxine <=> Pyridoxine phosphate. ATP + Pyridoxine <=> ADP + Pyridoxine phosphate (R01909, EC 2.7.1.35). Catalysed by pyridoxine kinase: 109829123.
* Pyridoxine <=> Pyridoxine phosphate. Pyridoxine + Orthophosphate <=> Pyridoxine phosphate + H2O (R01911, EC 3.1.3.74). Catalysed by pyridoxal phosphate phosphatase PHOSPHO2: 109842437, 109842918, 109847127.
* Glycine <=> L-Threonine. L-Threonine <=> Glycine + Acetaldehyde (R00751, EC 4.1.2.48). Catalysed by threonine aldolase: 109836358.
* Hydrogen cyanide + L-Cysteine <=> 3-Cyano-L-alanine. L-Cysteine + Hydrogen cyanide <=> Hydrogen sulfide + 3-Cyano-L-alanine (R03524, EC 4.4.1.9). Catalysed by L-3-cyanoalanine synthase/ cysteine synthase: 109837549.
* 3-Cyano-L-alanine <=> L-Aspartate. 3-Cyano-L-alanine + 2 H2O <=> L-Aspartate + Ammonia (R00486, EC 3.5.5.4). Catalysed by beta-cyano-L-alanine hydratase/nitrilase: 109825016.
* Acetate <=> Acetyl adenylate. ATP + Acetate <=> Diphosphate + Acetyl adenylate (R00316, EC 6.2.1.1). Catalysed by acetyl-CoA synthetase: 109824384; acetate/butyrate---CoA ligase: 109848028.
* Acetyl adenylate <=> Acetyl-CoA. Acetyl adenylate + CoA <=> AMP + Acetyl-CoA (R00236, EC 6.2.1.1). Catalysed by acetyl-CoA synthetase: 109824384; acetate/butyrate---CoA ligase: 109848028.
* Acetaldehyde <=> Acetate. Acetaldehyde + NAD+ + H2O <=> Acetate + NADH + H+ (R00710, EC 1.2.1.3). Catalysed by aldehyde dehydrogenase (NAD+): 109823674, 109830308, 109830441, 109839548, 109839572, 109840303, 109840712; aldehyde dehydrogenase family 7 member A1: 109845011.
* (R)-Lactate <=> Methylglyoxal. (R)-Lactate <=> Methylglyoxal + H2O (R09796, EC 4.2.1.130). Catalysed by D-lactate dehydratase: 109836333, 109836334.
* Pyruvate <=> (R)-Lactate. (R)-Lactate + 2 Ferricytochrome c <=> Pyruvate + 2 Ferrocytochrome c + 2 H+ (R00197, EC 1.1.2.4). Catalysed by D-lactate dehydrogenase (cytochrome): 109840264, 109841561.
* Pyruvate <=> Acetyl-CoA. Pyruvate + CoA + NAD+ <=> Acetyl-CoA + CO2 + NADH + H+ (R00209, EC 1.2.1.104). Catalysed by pyruvate dehydrogenase E1 component subunit alpha: 109823401, 109831496, 109837109; pyruvate dehydrogenase E1 component subunit beta: 109824238, 109825667, 109830643, 109851472; dihydrolipoyl dehydrogenase: 109822343, 109831458, 109848592; pyruvate dehydrogenase E2 component (dihydrolipoyllysine-residue acetyltransferase): 109822233, 109823942, 109825621, 109837612, 109851353, 109851354.
* Pyruvate <=> (S)-Lactate. (S)-Lactate + NAD+ <=> Pyruvate + NADH + H+ (R00703, EC 1.1.1.27). Catalysed by L-lactate dehydrogenase: 109835758.
* Pyruvate <=> L-Cysteine. L-Cysteine + H2O <=> Hydrogen sulfide + Pyruvate + Ammonia (R00782, EC 4.4.1.13, 4.4.1.28). Catalysed by cysteine-S-conjugate beta-lyase: 109837903, 109837994; L-cysteine desulfhydrase: 109846945.
* L-Cystine <=> Thiocysteine. L-Cystine + H2O <=> Pyruvate + Ammonia + Thiocysteine (R02408, EC 4.4.1.13). Catalysed by cysteine-S-conjugate beta-lyase: 109837903, 109837994.
* L-Cysteate <=> 3-Sulfopyruvate. L-Cysteate + 2-Oxoglutarate <=> 3-Sulfopyruvate + L-Glutamate (R02433, EC 2.6.1.1). Catalysed by aspartate aminotransferase, chloroplastic: 109819422; aspartate aminotransferase, cytoplasmic: 109839903, 109848335; aspartate aminotransferase, mitochondrial: 109823837.
* Pyruvate <=> Mercaptopyruvate. Mercaptopyruvate + Thioredoxin <=> Hydrogen sulfide + Pyruvate + Thioredoxin disulfide (R03105, EC 2.8.1.2). Catalysed by thiosulfate/3-mercaptopyruvate sulfurtransferase: 109833087.
* D-Cysteine <=> Pyruvate. D-Cysteine + H2O <=> Hydrogen sulfide + Ammonia + Pyruvate (R01874, EC 4.4.1.15). Catalysed by D-cysteine desulfhydrase: 109820269, 109840727.
* 3-Sulfinylpyruvate <=> 3-Sulfino-L-alanine. 3-Sulfino-L-alanine + 2-Oxoglutarate <=> 3-Sulfinylpyruvate + L-Glutamate (R02619, EC 2.6.1.1). Catalysed by aspartate aminotransferase, chloroplastic: 109819422; aspartate aminotransferase, cytoplasmic: 109839903, 109848335; aspartate aminotransferase, mitochondrial: 109823837.
* L-Cysteine + [Enzyme]-cysteine <=> [Enzyme]-S-sulfanylcysteine. [Enzyme]-cysteine + L-Cysteine <=> [Enzyme]-S-sulfanylcysteine + L-Alanine (R07460, EC 2.8.1.7). Catalysed by cysteine desulfurase: 109833182.
* 3-Sulfino-L-alanine <=> Hypotaurine. 3-Sulfino-L-alanine <=> Hypotaurine + CO2 (R02466, EC 4.1.1.15). Catalysed by glutamate decarboxylase: 109820004, 109833558, 109845243.
* Taurine <=> L-Cysteate. L-Cysteate <=> Taurine + CO2 (R01682, EC 4.1.1.15). Catalysed by glutamate decarboxylase: 109820004, 109833558, 109845243.
* Hypotaurine <=> Taurine. Hypotaurine + NADPH + H+ + Oxygen <=> Taurine + NADP+ + H2O (R12959, EC 1.8.1.-). Catalysed by dimethylaniline monooxygenase (N-oxide forming) / hypotaurine monooxygenase: 109827215, 109827610, 109832186, 109848394.
